Arginine and proline metabolism in an organism or community that the file does not name
Subsystem of SRR9206215.asm1 (Gibbons-Lab/2021_microbiome_course_data), a genome-scale metabolic model of an organism or community that the file does not name. It holds 36 reactions and 19 genes.
The model file names no subsystems; reactions are grouped by the subsystem or pathway that their identifiers have in BiGG, VMH, KEGG or MetaCyc, so a group may be only a fragment of its pathway.

1. 4-aminobutyrate transaminase, EC 2.6.1.19
   4-Aminobutanoate + 2-Oxoglutarate → L-Glutamate + Succinic semialdehyde  (cytosol)
   Genes: k141_31_160

2. Acetylornithine transaminase, EC 2.6.1.11
   N2-Acetyl-L-ornithine + 2-Oxoglutarate ⇌ N-Acetyl-L-glutamate 5-semialdehyde + L-Glutamate  (cytosol)
   Genes: k141_31_160

3. N-acetyl-g-glutamyl-phosphate reductase, EC 1.2.1.38
   N-Acetyl-L-glutamate 5-semialdehyde + NADP+ + Phosphate ⇌ N-Acetyl-L-glutamyl 5-phosphate + H+ + NADPH  (cytosol)
   Genes: k141_31_161

4. N-acetylornithine deacetylase
   N-Acetyl-L-glutamate 5-semialdehyde + H2O → Acetate + L-Glutamate 5-semialdehyde  (cytosol)
   Genes: k141_31_10

5. Ornithine transaminase, EC 2.6.1.13
   2-Oxoglutarate + Ornithine ⇌ L-Glutamate 5-semialdehyde + L-Glutamate  (cytosol)
   Genes: k141_31_160

6. Glutamate 5-kinase, EC 2.7.2.11
   ATP + L-Glutamate → ADP + L-Glutamate 5-phosphate  (cytosol)
   Genes: k141_31_101 or k141_31_102

7. Glutamate-5-semialdehyde dehydrogenase, EC 1.2.1.41
   L-Glutamate 5-phosphate + H+ + NADPH → L-Glutamate 5-semialdehyde + NADP+ + Phosphate  (cytosol)
   Genes: k141_31_101

8. Glutamate 5 semialdehyde dehydrogenase, EC 1.2.1.41
   L-Glutamate 5-phosphate + H+ + NADH → L-Glutamate 5-semialdehyde + NAD+ + Phosphate  (cytosol)
   Genes: k141_31_101

9. Succinate-semialdehyde dehydrogenase (NAD), EC 1.2.1.16, 1.2.1.24
   H2O + NAD+ + Succinic semialdehyde → 2 H+ + NADH + Succinate  (cytosol)
   Genes: k141_88_166

10. Succinate-semialdehyde dehydrogenase (NADP), EC 1.2.1.16, 1.2.1.79
   H2O + NADP+ + Succinic semialdehyde → 2 H+ + NADPH + Succinate  (cytosol)
   Genes: k141_88_166

11. Acetylglutamate kinase, EC 2.7.2.8
   N-Acetyl-L-glutamate + ATP → N-Acetyl-L-glutamyl 5-phosphate + ADP  (cytosol)
   Genes: k141_88_426

12. Acetylornithine deacetylase, EC 3.5.1.14, 3.5.1.16
   N2-Acetyl-L-ornithine + H2O → Acetate + Ornithine  (cytosol)
   Genes: k141_31_10

13. Ornithine carbamoyltransferase, EC 2.1.3.3
   Carbamoyl phosphate + Ornithine ⇌ L-Citrulline + H+ + Phosphate  (cytosol)
   Genes: k141_31_100

14. Argininosuccinate synthase, EC 6.3.4.5
   L-Aspartate + ATP + L-Citrulline → AMP + N(omega)-(L-Arginino)succinate + H+ + Diphosphate  (cytosol)
   Genes: k141_31_116 or k141_31_162

15. Argininosuccinate lyase, EC 4.3.2.1
   N(omega)-(L-Arginino)succinate ⇌ L-Arginine + Fumarate  (cytosol)
   Genes: k141_31_116

16. Arginine decarboxylase, EC 4.1.1.19
   L-Arginine + H+ → Agmatine + CO2  (cytosol)
   Genes: k141_88_425

17. L Arginine pyruvate transaminase, EC 2.6.1.84
   L-Arginine + Pyruvate ⇌ 2-Oxoarginine + L-Alanine  (cytosol)
   Genes: k141_65_32

18. Ornithine cyclodeaminase, EC 4.3.1.12
   Ornithine ⇌ Ammonium + L-Proline  (cytosol)

19. Proline dehydrogenase, EC 1.5.-.-, 1.5.99.8
   FAD + L-Proline → 1-Pyrroline-5-carboxylate + FADH2 + H+  (cytosol)
   Genes: k141_88_166

20. 1-pyrroline-5-carboxylate dehydrogenase, EC 1.2.1.88, 1.5.1.12
   1-Pyrroline-5-carboxylate + 2 H2O + NAD+ → L-Glutamate + H+ + NADH  (cytosol)
   Genes: k141_88_166

21. Pyrroline-5-carboxylate reductase, EC 1.5.1.2
   1-Pyrroline-5-carboxylate + 2 H+ + NADPH → NADP+ + L-Proline  (cytosol)
   Genes: k141_31_159

22. Proline dehydrogenase (q8)
   L-Proline + Ubiquinone-8 → 1-Pyrroline-5-carboxylate + H+ + Ubiquinol-8  (cytosol)
   Genes: k141_88_166

23. Pyrroline-5-carboxylate reductase(nadh), EC 1.5.1.2, 1.5.99.8
   1-Pyrroline-5-carboxylate + 2 H+ + NADH → NAD+ + L-Proline  (cytosol)
   Genes: k141_31_159

24. Aminopeptidase (pro-gly)
   H2O + L-Prolinylglycine → Glycine + L-Proline  (cytosol)
   Genes: k141_36_58 or k141_39_2

25. Arginine decarboxylase, EC 4.1.1.19
   L-Arginine + H+ → Agmatine + CO2  (periplasm)
   Genes: k141_88_425

26. Carbamoyl-phosphate synthase (glutamine-hydrolysing), EC 6.3.5.5
   2 ATP + L-Glutamine + H2O + Bicarbonate → 2 ADP + Carbamoyl phosphate + L-Glutamate + 2 H+ + Phosphate  (cytosol)
   Genes: k141_30_74 or k141_30_75 or (k141_16_29 and k141_30_74) or (k141_30_74 and k141_30_75)

27. 5-methylthioribose kinase, EC 2.7.1.100
   5-Methylthio-D-ribose + ATP → 5-Methylthio-5-deoxy-D-ribose 1-phosphate + ADP + H+  (cytosol)

28. 5-methylthioribose-1-phosphate isomerase, EC 5.3.1.23
   5-Methylthio-5-deoxy-D-ribose 1-phosphate ⇌ 5-Methylthio-5-deoxy-D-ribulose 1-phosphate  (cytosol)

29. 5-Methylthio-5-deoxy-D-ribulose 1-phosphate dehydratase, EC 4.2.1.109
   5-Methylthio-5-deoxy-D-ribulose 1-phosphate → 2,3-diketo-5-methylthio-1-phosphopentane + H2O  (cytosol)

30. Putrescine Transaminase, EC 2.6.1.29, 2.6.1.82
   2-Oxoglutarate + Putrescine → 4-Aminobutanal + L-Glutamate  (cytosol)
   Genes: k141_31_160

31. L erythro 4 Hydroxyglutamate2 oxoglutarate aminotransferase, EC 2.6.1.23
   2-Oxoglutarate + L erythro 4 Hydroxyglutamate → 4 Hydroxy 2 oxoglutarate + L-Glutamate  (cytosol)
   Genes: k141_65_32 or k141_93_100

32. L hydroxyproline reductase  NAD, EC 1.5.1.12, 1.5.1.2
   L 1 Pyrroline 3 hydroxy 5 carboxylate + 2 H+ + NADH → Trans 4 Hydroxy L proline + NAD+  (cytosol)
   Genes: k141_31_159

33. L hydroxyproline reductase  NADP, EC 1.5.1.12, 1.5.1.2
   L 1 Pyrroline 3 hydroxy 5 carboxylate + 2 H+ + NADPH ⇌ Trans 4 Hydroxy L proline + NADP+  (cytosol)
   Genes: k141_31_159

34. Trans-4-Hydroxy-L-proline:NAD+ 5-oxidoreductase Arginine and proline metabolism EC:1.5.1.2, EC 1.5.1.12
   Trans 4 Hydroxy L proline + NAD+ ⇌ L 1 Pyrroline 3 hydroxy 5 carboxylate + 2 H+ + NADH  (cytosol)
   Genes: k141_88_166

35. L-1-pyrroline-3-hydroxy-5-carboxylate dehydrogenase, EC 1.2.1.88, 1.5.1.12
   L 1 Pyrroline 3 hydroxy 5 carboxylate + 2 H2O + NAD+ → L erythro 4 Hydroxyglutamate + H+ + NADH  (cytosol)
   Genes: k141_88_166

36. PY5CDHE
   L 1 Pyrroline 3 hydroxy 5 carboxylate + 2 H2O + NADP+ → L erythro 4 Hydroxyglutamate + H+ + NADPH  (cytosol)
   Genes: k141_88_166